EMBL GEMs Corynebacterium aurimucosum 1237 CAUR: Amino Acid Metabolism
Organism: Corynebacterium aurimucosum 1237 CAUR
4 reactions and 5 genes.
The model file names no subsystems; reactions are grouped by the subsystem or pathway that their identifiers have in BiGG, VMH, KEGG or MetaCyc, so a group may be only a fragment of its pathway.

1. L-alanine dehydrogenase, EC 1.4.1.1
   L-Alanine + H2O + NAD+ -> H+ + NADH + Ammonium + Pyruvate  (cytosol)
   Genes: WP_049361669.1

2. Pyridoxal-5-phosphate synthase
   Glyceraldehyde 3-phosphate + L-Glutamine + Alpha-D-Ribose 5-phosphate -> L-Glutamate + H+ + 3 H2O + Phosphate + Pyridoxal 5'-phosphate  (cytosol)
   Genes: WP_049359661.1 and WP_049359663.1

3. Ornithine transacetylase, EC 2.3.1.35
   N2-Acetyl-L-ornithine + L-Glutamate <-> N-Acetyl-L-glutamate + Ornithine  (cytosol)
   Genes: WP_049361608.1

4. PUTA3, EC 1.2.1.88
   L-Glutamate 5-semialdehyde + H2O + NAD+ -> L-Glutamate + 2 H+ + NADH  (cytosol)
   Genes: WP_049360390.1